Carbon metabolism - Salmonella enterica subsp. arizonae
KEGG pathway ses01200
Organism: Salmonella enterica subsp. arizonae (Prokaryotes > Bacteria > Enterobacteria > Salmonella)
The steps and any description are KEGG's general ones. This genome's genes are matched to them by orthology.
Class: Pathway map

Carbon metabolism is the most basic aspect of life. This map presents an overall view of central carbon metabolism, where the number of carbons is shown for each compound denoted by a circle, excluding a cofactor (CoA, CoM, THF, or THMPT) that is replaced by an asterisk. The map contains carbon utilization pathways of glycolysis (map00010), pentose phosphate pathway (map00030), and citrate cycle (map00020), and six known carbon fixation pathways (map00710 and map00720) as well as some pathways of methane metabolism (map00680). The six carbon fixation pathways are: (1) reductive pentose phosphate cycle (Calvin cycle) in plants and cyanobacteria that perform oxygenic photosynthesis, (2) reductive citrate cycle in photosynthetic green sulfur bacteria and some chemolithoautotrophs, (3) 3-hydroxypropionate bi-cycle in photosynthetic green nonsulfur bacteria, two variants of 4-hydroxybutyrate pathways in Crenarchaeota called (4) hydroxypropionate-hydroxybutyrate cycle and (5) dicarboxylate-hydroxybutyrate cycle, and (6) reductive acetyl-CoA pathway in methanogenic bacteria.

## Pentose phosphate pathway (Pentose phosphate cycle) (module M00004, complete in this genome)
Step 1: beta-D-Glucose 6-phosphate => D-Glucono-1,5-lactone 6-phosphate. beta-D-Glucose 6-phosphate + NADP+ <=> D-Glucono-1,5-lactone 6-phosphate + NADPH + H+ (R02736, EC 1.1.1.363, 1.1.1.49). Catalysed by glucose-6-phosphate 1-dehydrogenase: SARI_01060. Alternatively: beta-D-Glucose 6-phosphate + NAD+ <=> D-Glucono-1,5-lactone 6-phosphate + NADH + H+ (R10907, EC 1.1.1.363). Catalysed by glucose-6-phosphate 1-dehydrogenase: SARI_01060.
Step 2: D-Glucono-1,5-lactone 6-phosphate => 6-Phospho-D-gluconate. D-Glucono-1,5-lactone 6-phosphate + H2O <=> 6-Phospho-D-gluconate (R02035, EC 3.1.1.31). Catalysed by 6-phosphogluconolactonase: SARI_02157.
Step 3: 6-Phospho-D-gluconate => D-Ribulose 5-phosphate. 6-Phospho-D-gluconate + NADP+ <=> D-Ribulose 5-phosphate + CO2 + NADPH + H+ (R01528, EC 1.1.1.44). Catalysed by 6-phosphogluconate dehydrogenase: SARI_00803. Alternatively: 6-Phospho-D-gluconate + NAD+ <=> D-Ribulose 5-phosphate + CO2 + NADH + H+ (R10221, EC 1.1.1.343). Catalysed by 6-phosphogluconate dehydrogenase: SARI_00803.
Step 4: D-Ribulose 5-phosphate <=> D-Xylulose 5-phosphate (R01529, EC 5.1.3.1). Catalysed by ribulose-phosphate 3-epimerase: SARI_04132.
Step 5: From the product of step 3: D-Ribulose 5-phosphate <=> D-Ribose 5-phosphate. D-Ribose 5-phosphate <=> D-Ribulose 5-phosphate (R01056, EC 5.3.1.6). Catalysed by ribose 5-phosphate isomerase A: SARI_04587.
Step 6: D-Ribose 5-phosphate + D-Xylulose 5-phosphate <=> Sedoheptulose 7-phosphate + D-Glyceraldehyde 3-phosphate. Sedoheptulose 7-phosphate + D-Glyceraldehyde 3-phosphate <=> D-Ribose 5-phosphate + D-Xylulose 5-phosphate (R01641, EC 2.2.1.1). Catalysed by transketolase: SARI_00409, SARI_00559, SARI_00560, SARI_04562.
Step 7: Sedoheptulose 7-phosphate + D-Glyceraldehyde 3-phosphate <=> D-Erythrose 4-phosphate + D-Fructose 6-phosphate (R08575, EC 2.2.1.2). Catalysed by transaldolase: SARI_00410, SARI_02985.
Step 8: D-Erythrose 4-phosphate + D-Xylulose 5-phosphate <=> D-Fructose 6-phosphate + D-Glyceraldehyde 3-phosphate. D-Fructose 6-phosphate + D-Glyceraldehyde 3-phosphate <=> D-Erythrose 4-phosphate + D-Xylulose 5-phosphate (R01067, EC 2.2.1.1). Catalysed by transketolase: SARI_00409, SARI_00559, SARI_00560, SARI_04562.
Step 9: D-Fructose 6-phosphate <=> alpha-D-Glucose 6-phosphate. alpha-D-Glucose 6-phosphate <=> D-Fructose 6-phosphate (R13199, EC 5.3.1.9). Catalysed by glucose-6-phosphate isomerase: SARI_03461.
Step 10: alpha-D-Glucose 6-phosphate <=> beta-D-Glucose 6-phosphate (R02739, EC 5.3.1.9). Catalysed by glucose-6-phosphate isomerase: SARI_03461.

## Glycolysis (Embden-Meyerhof pathway), glucose => pyruvate (module M00001, complete in this genome)
Step 1: alpha-D-Glucose => alpha-D-Glucose 6-phosphate. ATP + alpha-D-Glucose <=> ADP + alpha-D-Glucose 6-phosphate (R01786, EC 2.7.1.2). Catalysed by glucokinase: SARI_00481.
Step 2: alpha-D-Glucose 6-phosphate <=> D-Fructose 6-phosphate. Reaction R13199 (SARI_03461), as in step 9 of module M00004.
Step 3: D-Fructose 6-phosphate => D-Fructose 1,6-bisphosphate. ATP + D-Fructose 6-phosphate <=> ADP + D-Fructose 1,6-bisphosphate (R00756, EC 2.7.1.11). Catalysed by 6-phosphofructokinase 1: SARI_03581; 6-phosphofructokinase 2: SARI_01650.
Step 4: D-Fructose 1,6-bisphosphate <=> Glycerone phosphate + D-Glyceraldehyde 3-phosphate (R01068, EC 4.1.2.13). Catalysed by fructose-bisphosphate aldolase, class II: SARI_04577; fructose-bisphosphate aldolase, class I: SARI_00756.
Step 5: Glycerone phosphate <=> D-Glyceraldehyde 3-phosphate. D-Glyceraldehyde 3-phosphate <=> Glycerone phosphate (R01015, EC 5.3.1.1). Catalysed by triosephosphate isomerase (TIM): SARI_03576.
Step 6: D-Glyceraldehyde 3-phosphate <=> 3-Phospho-D-glyceroyl phosphate. D-Glyceraldehyde 3-phosphate + Orthophosphate + NAD+ <=> 3-Phospho-D-glyceroyl phosphate + NADH + H+ (R01061, EC 1.2.1.12). Catalysed by glyceraldehyde 3-phosphate dehydrogenase (phosphorylating): SARI_01689, SARI_01690.
Step 7: 3-Phospho-D-glyceroyl phosphate <=> 3-Phospho-D-glycerate. ATP + 3-Phospho-D-glycerate <=> ADP + 3-Phospho-D-glyceroyl phosphate (R01512, EC 2.7.2.3). Catalysed by phosphoglycerate kinase: SARI_04576.
Step 8: 3-Phospho-D-glycerate <=> 2-Phospho-D-glycerate. 2-Phospho-D-glycerate <=> 3-Phospho-D-glycerate (R01518, EC 5.4.2.11, 5.4.2.12). Catalysed by 2,3-bisphosphoglycerate-dependent phosphoglycerate mutase: SARI_02174; 2,3-bisphosphoglycerate-independent phosphoglycerate mutase: SARI_03937; 2,3-bisphosphoglycerate-dependent phosphoglycerate mutase: SARI_02998.
Step 9: 2-Phospho-D-glycerate <=> Phosphoenolpyruvate. 2-Phospho-D-glycerate <=> Phosphoenolpyruvate + H2O (R00658, EC 4.2.1.11). Catalysed by enolase 1/2/3: SARI_00009.
Step 10: Phosphoenolpyruvate => Pyruvate. ATP + Pyruvate <=> ADP + Phosphoenolpyruvate (R00200, EC 2.7.1.40). Catalysed by pyruvate kinase: SARI_01058, SARI_01602.

## Citrate cycle (TCA cycle, Krebs cycle) (module M00009, complete in this genome)
Step 1: Acetyl-CoA + Oxaloacetate <=> Citrate. Citrate + CoA <=> Acetyl-CoA + H2O + Oxaloacetate (R00351, EC 2.3.3.1, 2.3.3.5). Catalysed by citrate synthase: SARI_02217; 2-methylcitrate synthase: SARI_02556.
Step 2: Citrate => Isocitrate. Citrate <=> cis-Aconitate + H2O (R01325, EC 4.2.1.3). Catalysed by aconitate hydratase 2 / 2-methylisocitrate dehydratase: SARI_02835; aconitate hydratase A / 2-methylisocitrate dehydratase: SARI_01250. Then: Isocitrate <=> cis-Aconitate + H2O (R01900, EC 4.2.1.3). Catalysed by aconitate hydratase 2 / 2-methylisocitrate dehydratase: SARI_02835; aconitate hydratase A / 2-methylisocitrate dehydratase: SARI_01250. Alternatively: Citrate <=> Isocitrate (R01324, EC 4.2.1.3). Catalysed by aconitate hydratase 2 / 2-methylisocitrate dehydratase: SARI_02835; aconitate hydratase A / 2-methylisocitrate dehydratase: SARI_01250.
Step 3: Isocitrate => 2-Oxoglutarate. Isocitrate + NADP+ <=> Oxalosuccinate + NADPH + H+ (R01899, EC 1.1.1.42). Catalysed by isocitrate dehydrogenase: SARI_01752. Then: Oxalosuccinate <=> 2-Oxoglutarate + CO2 (R00268, EC 1.1.1.42). Catalysed by isocitrate dehydrogenase: SARI_01752. Alternatively: Isocitrate + NADP+ <=> 2-Oxoglutarate + CO2 + NADPH + H+ (R00267, EC 1.1.1.42). Catalysed by isocitrate dehydrogenase: SARI_01752.
Step 4: 2-Oxoglutarate + Enzyme N6-(lipoyl)lysine => [Dihydrolipoyllysine-residue succinyltransferase] S-succinyldihydrolipoyllysine. 2-Oxoglutarate + Thiamin diphosphate <=> 3-Carboxy-1-hydroxypropyl-ThPP + CO2 (R00621, EC 1.2.4.2). Catalysed by 2-oxoglutarate dehydrogenase E1 component: SARI_02212. Then: 3-Carboxy-1-hydroxypropyl-ThPP + Enzyme N6-(lipoyl)lysine <=> [Dihydrolipoyllysine-residue succinyltransferase] S-succinyldihydrolipoyllysine + Thiamin diphosphate (R03316, EC 1.2.4.2). Catalysed by 2-oxoglutarate dehydrogenase E1 component: SARI_02212. Alternatively: 2-Oxoglutarate + Enzyme N6-(lipoyl)lysine <=> [Dihydrolipoyllysine-residue succinyltransferase] S-succinyldihydrolipoyllysine + CO2 (R01700, EC 1.2.4.2). Catalysed by 2-oxoglutarate dehydrogenase E1 component: SARI_02212.
Step 5: [Dihydrolipoyllysine-residue succinyltransferase] S-succinyldihydrolipoyllysine => Succinyl-CoA + Enzyme N6-(dihydrolipoyl)lysine. Succinyl-CoA + Enzyme N6-(dihydrolipoyl)lysine <=> CoA + [Dihydrolipoyllysine-residue succinyltransferase] S-succinyldihydrolipoyllysine (R02570, EC 2.3.1.61). Catalysed by 2-oxoglutarate dehydrogenase E2 component (dihydrolipoamide succinyltransferase): SARI_02211.
Step 6: Enzyme N6-(dihydrolipoyl)lysine => Enzyme N6-(lipoyl)lysine. Enzyme N6-(dihydrolipoyl)lysine + NAD+ <=> Enzyme N6-(lipoyl)lysine + NADH + H+ (R07618, EC 1.8.1.4). Catalysed by dihydrolipoyl dehydrogenase: SARI_02839.
Step 7: Succinyl-CoA <=> Succinate. ATP + Succinate + CoA <=> ADP + Orthophosphate + Succinyl-CoA (R00405, EC 6.2.1.5). Catalysed by succinyl-CoA synthetase alpha subunit: SARI_02209; succinyl-CoA synthetase beta subunit: SARI_02210.
Step 8: Succinate <=> Fumarate. Quinone + Succinate <=> Hydroquinone + Fumarate (R02164, EC 1.3.5.1). Catalysed by succinate dehydrogenase flavoprotein subunit: SARI_02214; succinate dehydrogenase iron-sulfur subunit: SARI_02213; succinate dehydrogenase cytochrome b subunit: SARI_02216; succinate dehydrogenase membrane anchor subunit: SARI_02215; succinate dehydrogenase flavoprotein subunit: SARI_03290; succinate dehydrogenase iron-sulfur subunit: SARI_03291; succinate dehydrogenase subunit C: SARI_03292; succinate dehydrogenase subunit D: SARI_03293.
Step 9: Fumarate <=> (S)-Malate. (S)-Malate <=> Fumarate + H2O (R01082, EC 4.2.1.2). Catalysed by fumarate hydratase, class I: SARI_01510, SARI_02205, SARI_03347; fumarate hydratase, class II: SARI_01508.
Step 10: (S)-Malate <=> Oxaloacetate. (S)-Malate + NAD+ <=> Oxaloacetate + NADH + H+ (R00342, EC 1.1.1.37). Catalysed by malate dehydrogenase: SARI_04274.

## Methylcitrate cycle (module M00982, complete in this genome)
Step 1: Oxaloacetate + Propanoyl-CoA <=> 2-Methylcitrate. 2-Methylcitrate + CoA <=> Propanoyl-CoA + Oxaloacetate + H2O (R00931, EC 2.3.3.5). Catalysed by 2-methylcitrate synthase: SARI_02556.
Step 2: 2-Methylcitrate => 2-Methyl-trans-aconitate. Reaction R11263. No gene is listed for this step.
Step 3: 2-Methyl-trans-aconitate => (Z)-But-2-ene-1,2,3-tricarboxylate. Reaction R11264. No gene is listed for this step.
* Alternative to steps 2-3: 2-Methylcitrate => (Z)-But-2-ene-1,2,3-tricarboxylate. 2-Methylcitrate <=> (Z)-But-2-ene-1,2,3-tricarboxylate + H2O (R04424, EC 4.2.1.79). Catalysed by 2-methylcitrate dehydratase: SARI_02555.
Step 4: (Z)-But-2-ene-1,2,3-tricarboxylate <=> (2S,3R)-3-Hydroxybutane-1,2,3-tricarboxylate. (2S,3R)-3-Hydroxybutane-1,2,3-tricarboxylate <=> (Z)-But-2-ene-1,2,3-tricarboxylate + H2O (R04425, EC 4.2.1.99). Catalysed by aconitate hydratase 2 / 2-methylisocitrate dehydratase: SARI_02835; aconitate hydratase A / 2-methylisocitrate dehydratase: SARI_01250.
Step 5: (2S,3R)-3-Hydroxybutane-1,2,3-tricarboxylate <=> Succinate. (2S,3R)-3-Hydroxybutane-1,2,3-tricarboxylate <=> Pyruvate + Succinate (R00409, EC 4.1.3.30). Catalysed by isocitrate/methylisocitrate lyase: SARI_03472; methylisocitrate lyase: SARI_02557.
Step 6: Succinate <=> Fumarate. Reaction R02164 (SARI_02214, SARI_02213, SARI_02216, SARI_02215, SARI_03290, SARI_03291, SARI_03292, SARI_03293), as in step 8 of module M00009.
Step 7: Fumarate <=> (S)-Malate. Reaction R01082 (SARI_01510, SARI_02205, SARI_03347, SARI_01508), as in step 9 of module M00009.
Step 8: (S)-Malate <=> Oxaloacetate. Reaction R00342 (SARI_04274), as in step 10 of module M00009.

## Glyoxylate cycle (module M00012, complete in this genome)
Step 1: Acetyl-CoA + Oxaloacetate <=> Citrate. Reaction R00351 (SARI_02217, SARI_02556), as in step 1 of module M00009.
Step 2: Citrate => cis-Aconitate. Reaction R01325 (SARI_02835, SARI_01250), as in step 2 of module M00009.
Step 3: cis-Aconitate => Isocitrate. Reaction R01900 (SARI_02835, SARI_01250), as in step 2 of module M00009.
Step 4: Isocitrate => Glyoxylate. Isocitrate <=> Succinate + Glyoxylate (R00479, EC 4.1.3.1). Catalysed by isocitrate/methylisocitrate lyase: SARI_03472.
Step 5: Acetyl-CoA + Glyoxylate <=> (S)-Malate. (S)-Malate + CoA <=> Acetyl-CoA + H2O + Glyoxylate (R00472, EC 2.3.3.9). Catalysed by malate synthase: SARI_03473.
Step 6: (S)-Malate <=> Oxaloacetate. Reaction R00342 (SARI_04274), as in step 10 of module M00009.

## Entner-Doudoroff pathway, glucose-6P => glyceraldehyde-3P + pyruvate (module M00008, complete in this genome)
Step 1: beta-D-Glucose 6-phosphate => D-Glucono-1,5-lactone 6-phosphate. Reaction R02736 (SARI_01060), as in step 1 of module M00004.
Step 2: D-Glucono-1,5-lactone 6-phosphate => 6-Phospho-D-gluconate. Reaction R02035 (SARI_02157), as in step 2 of module M00004.
Step 3: 6-Phospho-D-gluconate => 2-Dehydro-3-deoxy-6-phospho-D-gluconate. 6-Phospho-D-gluconate <=> 2-Dehydro-3-deoxy-6-phospho-D-gluconate + H2O (R02036, EC 4.2.1.12). Catalysed by phosphogluconate dehydratase: SARI_01061.
Step 4: 2-Dehydro-3-deoxy-6-phospho-D-gluconate <=> D-Glyceraldehyde 3-phosphate + Pyruvate (R05605, EC 4.1.2.14). Catalysed by 2-dehydro-3-deoxyphosphogluconate aldolase / (4S)-4-hydroxy-2-oxoglutarate aldolase: SARI_01062.

## Glycine cleavage system (module M00621, complete in this genome)
Step 1: Glycine + Lipoylprotein <=> [Protein]-S8-aminomethyldihydrolipoyllysine + CO2 (R03425, EC 1.4.4.2). Catalysed by glycine cleavage system P protein (glycine dehydrogenase): SARI_04598.
Step 2: [Protein]-S8-aminomethyldihydrolipoyllysine + Tetrahydrofolate <=> Dihydrolipoylprotein + 5,10-Methylenetetrahydrofolate + Ammonia (R04125, EC 2.1.2.10). Catalysed by glycine cleavage system T protein (aminomethyltransferase): SARI_04596.
Step 3: Dihydrolipoylprotein => Lipoylprotein. Dihydrolipoylprotein + NAD+ <=> Lipoylprotein + NADH + H+ (R03815, EC 1.8.1.4). Catalysed by dihydrolipoyl dehydrogenase: SARI_02839.
Step 4: From the substrate of step 2: Glycine + Tetrahydrofolate => Ammonia + 5,10-Methylenetetrahydrofolate. Glycine + Tetrahydrofolate + NAD+ <=> 5,10-Methylenetetrahydrofolate + Ammonia + CO2 + NADH + H+ (R01221, EC 1.4.1.27). Catalysed by glycine cleavage system P protein (glycine dehydrogenase): SARI_04598; dihydrolipoyl dehydrogenase: SARI_02839; glycine cleavage system T protein (aminomethyltransferase): SARI_04596; glycine cleavage system H protein: SARI_04597.

## Serine biosynthesis, glycerate-3P => serine (module M00020, complete in this genome)
Step 1: 3-Phospho-D-glycerate => 3-Phosphonooxypyruvate. 3-Phospho-D-glycerate + NAD+ <=> 3-Phosphonooxypyruvate + NADH + H+ (R01513, EC 1.1.1.95). Catalysed by D-3-phosphoglycerate dehydrogenase / 2-oxoglutarate reductase: SARI_04588.
Step 2: 3-Phosphonooxypyruvate => O-Phospho-L-serine. O-Phospho-L-serine + 2-Oxoglutarate <=> 3-Phosphonooxypyruvate + L-Glutamate (R04173, EC 2.6.1.52). Catalysed by phosphoserine aminotransferase: SARI_01986.
Step 3: O-Phospho-L-serine => L-Serine. O-Phospho-L-serine + H2O <=> L-Serine + Orthophosphate (R00582, EC 3.1.3.3). Catalysed by phosphoserine phosphatase: SARI_03005.

## Pyruvate oxidation, pyruvate => acetyl-CoA (module M00307, complete in this genome)
Step 1: Pyruvate + Thiamin diphosphate => 2-(alpha-Hydroxyethyl)thiamine diphosphate. Pyruvate + Thiamin diphosphate <=> 2-(alpha-Hydroxyethyl)thiamine diphosphate + CO2 (R00014, EC 1.2.4.1). Catalysed by pyruvate dehydrogenase E1 component: SARI_02842.
Step 2: 2-(alpha-Hydroxyethyl)thiamine diphosphate + Enzyme N6-(lipoyl)lysine <=> [Dihydrolipoyllysine-residue acetyltransferase] S-acetyldihydrolipoyllysine + Thiamin diphosphate (R03270, EC 1.2.4.1). Catalysed by pyruvate dehydrogenase E1 component: SARI_02842.
Step 3: [Dihydrolipoyllysine-residue acetyltransferase] S-acetyldihydrolipoyllysine => Acetyl-CoA + Enzyme N6-(dihydrolipoyl)lysine. Acetyl-CoA + Enzyme N6-(dihydrolipoyl)lysine <=> CoA + [Dihydrolipoyllysine-residue acetyltransferase] S-acetyldihydrolipoyllysine (R02569, EC 2.3.1.12). Catalysed by pyruvate dehydrogenase E2 component (dihydrolipoyllysine-residue acetyltransferase): SARI_02841.
* Alternative to steps 1-3: Pyruvate => Acetyl-CoA. Pyruvate + CoA + NAD+ <=> Acetyl-CoA + CO2 + NADH + H+ (R00209, EC 1.2.1.104). Catalysed by pyruvate dehydrogenase E1 component: SARI_02842; dihydrolipoyl dehydrogenase: SARI_02839; pyruvate dehydrogenase E2 component (dihydrolipoyllysine-residue acetyltransferase): SARI_02841. Alternatively: 2 Reduced ferredoxin + Acetyl-CoA + CO2 + 2 H+ <=> 2 Oxidized ferredoxin + Pyruvate + CoA (R01196, EC 1.2.7.1). Catalysed by pyruvate-ferredoxin/flavodoxin oxidoreductase: SARI_01334. Alternatively: Pyruvate + CoA + Oxidized flavodoxin <=> Acetyl-CoA + CO2 + Reduced flavodoxin (R10866, EC 1.2.8.1). Catalysed by pyruvate-ferredoxin/flavodoxin oxidoreductase: SARI_01334.
Step 4: Enzyme N6-(dihydrolipoyl)lysine => Enzyme N6-(lipoyl)lysine. Reaction R07618 (SARI_02839), as in step 6 of module M00009.

## Cysteine biosynthesis, serine => cysteine (module M00021, complete in this genome)
Step 1: L-Serine => O-Acetyl-L-serine. L-Serine + Acetyl-CoA <=> O-Acetyl-L-serine + CoA (R00586, EC 2.3.1.30). Catalysed by serine O-acetyltransferase: SARI_03942.
Step 2: O-Acetyl-L-serine + Hydrogen sulfide => L-Cysteine. O-Acetyl-L-serine + Hydrogen sulfide <=> L-Cysteine + Acetate (R00897, EC 2.5.1.47). Catalysed by cysteine synthase: SARI_00458.

## Phosphate acetyltransferase-acetate kinase pathway, acetyl-CoA => acetate (module M00579, complete in this genome)
Step 1: Acetyl-CoA <=> Acetyl phosphate. Acetyl-CoA + Orthophosphate <=> CoA + Acetyl phosphate (R00230, EC 2.3.1.8). Catalysed by phosphate acetyltransferase: SARI_00562.
Step 2: Acetyl phosphate <=> Acetate. ATP + Acetate <=> ADP + Acetyl phosphate (R00315, EC 2.7.2.1). Catalysed by acetate kinase: SARI_00563.

## Reductive pentose phosphate cycle (Calvin cycle) (module M00165, partly present)
Step 1: CO2 + D-Ribulose 1,5-bisphosphate => 3-Phospho-D-glycerate. Reaction R00024. No gene is listed for this step.
Step 2: 3-Phospho-D-glycerate <=> 3-Phospho-D-glyceroyl phosphate. Reaction R01512 (SARI_04576), as in step 7 of module M00001.
Step 3: 3-Phospho-D-glyceroyl phosphate <=> D-Glyceraldehyde 3-phosphate. Reaction R01061 (SARI_01689, SARI_01690), as in step 6 of module M00001.
Step 4: D-Glyceraldehyde 3-phosphate <=> Glycerone phosphate. Reaction R01015 (SARI_03576), as in step 5 of module M00001.
Step 5: D-Glyceraldehyde 3-phosphate + Glycerone phosphate <=> D-Fructose 1,6-bisphosphate. Reaction R01068 (SARI_04577, SARI_00756), as in step 4 of module M00001.
Step 6: D-Fructose 1,6-bisphosphate => D-Fructose 6-phosphate. D-Fructose 1,6-bisphosphate + H2O <=> D-Fructose 6-phosphate + Orthophosphate (R00762, EC 3.1.3.11). Catalysed by fructose-1,6-bisphosphatase II: SARI_03572, SARI_04566; fructose-1,6-bisphosphatase I: SARI_03213.
Step 7: D-Fructose 6-phosphate + D-Glyceraldehyde 3-phosphate <=> D-Erythrose 4-phosphate + D-Xylulose 5-phosphate. Reaction R01067 (SARI_00409, SARI_00559, SARI_00560, SARI_04562), as in step 8 of module M00004.
Step 8: D-Erythrose 4-phosphate + Glycerone phosphate => Sedoheptulose 1,7-bisphosphate. Sedoheptulose 1,7-bisphosphate <=> Glycerone phosphate + D-Erythrose 4-phosphate (R01829, EC 4.1.2.13). Catalysed by fructose-bisphosphate aldolase, class II: SARI_04577; fructose-bisphosphate aldolase, class I: SARI_00756.
Step 9: From the product of step 7: D-Erythrose 4-phosphate + D-Fructose 6-phosphate <=> Sedoheptulose 7-phosphate + D-Glyceraldehyde 3-phosphate. Reaction R08575 (SARI_00410, SARI_02985), as in step 7 of module M00004.
Step 10: From the product of step 8: Sedoheptulose 1,7-bisphosphate => Sedoheptulose 7-phosphate. Reaction R01845. No gene is listed for this step.
Step 11: Sedoheptulose 7-phosphate + D-Glyceraldehyde 3-phosphate <=> D-Ribose 5-phosphate + D-Xylulose 5-phosphate. Reaction R01641 (SARI_00409, SARI_00559, SARI_00560, SARI_04562), as in step 6 of module M00004.
Step 12: D-Ribose 5-phosphate <=> D-Ribulose 5-phosphate. Reaction R01056 (SARI_04587), as in step 5 of module M00004.
Step 13: From the product of step 11: D-Xylulose 5-phosphate <=> D-Ribulose 5-phosphate. Reaction R01529 (SARI_04132), as in step 4 of module M00004.
Step 14: D-Ribulose 5-phosphate => D-Ribulose 1,5-bisphosphate. ATP + D-Ribulose 5-phosphate <=> ADP + D-Ribulose 1,5-bisphosphate (R01523, EC 2.7.1.19). Catalysed by phosphoribulokinase: SARI_04151.

## Reductive citrate cycle (Arnon-Buchanan cycle) (module M00173, partly present)
Step 1: Acetyl-CoA <=> Pyruvate. Reaction R01196 (SARI_01334), as in the alternative to steps 1-3 of module M00307. Alternatively: Reaction R10866 (SARI_01334), as in the alternative to steps 1-3 of module M00307.
Step 2: Pyruvate => Phosphoenolpyruvate. ATP + Pyruvate + H2O <=> AMP + Phosphoenolpyruvate + Orthophosphate (R00199, EC 2.7.9.2). Catalysed by pyruvate, water dikinase: SARI_01619.
Step 3: Phosphoenolpyruvate => Oxaloacetate. Orthophosphate + Oxaloacetate <=> H2O + Phosphoenolpyruvate + CO2 (R00345, EC 4.1.1.31). Catalysed by phosphoenolpyruvate carboxylase: SARI_03545.
Step 4: Oxaloacetate <=> (S)-Malate. Reaction R00342 (SARI_04274), as in step 10 of module M00009.
Step 5: (S)-Malate <=> Fumarate. Reaction R01082 (SARI_01510, SARI_02205, SARI_03347, SARI_01508), as in step 9 of module M00009.
Step 6: Fumarate <=> Succinate. Reaction R02164 (SARI_02214, SARI_02213, SARI_02216, SARI_02215, SARI_03290, SARI_03291, SARI_03292, SARI_03293), as in step 8 of module M00009.
Step 7: Succinate <=> Succinyl-CoA. Reaction R00405 (SARI_02209, SARI_02210), as in step 7 of module M00009.
Step 8: Succinyl-CoA <=> 2-Oxoglutarate. Reaction R01197. No gene is listed for this step.
Step 9: 2-Oxoglutarate <=> Isocitrate. Reaction R00267 (SARI_01752), as in step 3 of module M00009.
Step 10: Isocitrate => cis-Aconitate. Reaction R01900 (SARI_02835, SARI_01250), as in step 2 of module M00009.
Step 11: cis-Aconitate => Citrate. Reaction R01325 (SARI_02835, SARI_01250), as in step 2 of module M00009.
Step 12: Citrate => (3S)-Citryl-CoA. Reaction R01322. No gene is listed for this step.
Step 13: (3S)-Citryl-CoA => Oxaloacetate + Acetyl-CoA. Reaction R00354. No gene is listed for this step.

## Further reactions
* Acetyl-CoA => Malonyl-CoA. ATP + Acetyl-CoA + HCO3- <=> ADP + Orthophosphate + Malonyl-CoA (R00742, EC 6.4.1.2). Catalysed by acetyl-CoA carboxylase, biotin carboxylase subunit: SARI_04253; acetyl-CoA carboxylase carboxyl transferase subunit alpha: SARI_02770; acetyl-CoA carboxylase carboxyl transferase subunit beta: SARI_00533; acetyl-CoA carboxylase biotin carboxyl carrier protein: SARI_04254.
* 3-Hydroxypropionyl-CoA => Propenoyl-CoA. 3-Hydroxypropionyl-CoA <=> Propenoyl-CoA + H2O (R03045, EC 4.2.1.17). Catalysed by 3-hydroxyacyl-CoA dehydrogenase / enoyl-CoA hydratase / 3-hydroxybutyryl-CoA epimerase: SARI_00511; 3-hydroxyacyl-CoA dehydrogenase / enoyl-CoA hydratase / 3-hydroxybutyryl-CoA epimerase / enoyl-CoA isomerase: SARI_03676.
* (R)-Methylmalonyl-CoA <=> Succinyl-CoA (R00833, EC 5.4.99.2). Catalysed by methylmalonyl-CoA mutase: SARI_04585.
* 3-Methylfumaryl-CoA => (3S)-Citramalyl-CoA. 3-Methylfumaryl-CoA + H2O <=> (3S)-Citramalyl-CoA (R09282, EC 4.2.1.153). Catalysed by 3-methylfumaryl-CoA hydratase: SARI_02574.
* Crotonoyl-CoA <=> (S)-3-Hydroxybutanoyl-CoA. (S)-3-Hydroxybutanoyl-CoA <=> Crotonoyl-CoA + H2O (R03026, EC 4.2.1.17). Catalysed by 3-hydroxyacyl-CoA dehydrogenase / enoyl-CoA hydratase / 3-hydroxybutyryl-CoA epimerase: SARI_00511; 3-hydroxyacyl-CoA dehydrogenase / enoyl-CoA hydratase / 3-hydroxybutyryl-CoA epimerase / enoyl-CoA isomerase: SARI_03676.
* (S)-3-Hydroxybutanoyl-CoA <=> Acetoacetyl-CoA. (S)-3-Hydroxybutanoyl-CoA + NAD+ <=> Acetoacetyl-CoA + NADH + H+ (R01975, EC 1.1.1.35). Catalysed by 3-hydroxyacyl-CoA dehydrogenase / enoyl-CoA hydratase / 3-hydroxybutyryl-CoA epimerase: SARI_00511; 3-hydroxyacyl-CoA dehydrogenase / enoyl-CoA hydratase / 3-hydroxybutyryl-CoA epimerase / enoyl-CoA isomerase: SARI_03676.
* Acetoacetyl-CoA <=> Acetyl-CoA. 2 Acetyl-CoA <=> CoA + Acetoacetyl-CoA (R00238, EC 2.3.1.9). Catalysed by acetyl-CoA C-acetyltransferase: SARI_04635.
* Glycine => L-Serine. 5,10-Methylenetetrahydrofolate + Glycine + H2O <=> Tetrahydrofolate + L-Serine (R00945, EC 2.1.2.1). Catalysed by glycine hydroxymethyltransferase: SARI_00322.
* (S)-Malate <=> Pyruvate. (S)-Malate + NAD+ <=> Pyruvate + CO2 + NADH + H+ (R00214, EC 1.1.1.38). Catalysed by malate dehydrogenase (oxaloacetate-decarboxylating): SARI_01403.
* Acetate => Acetyl-CoA. ATP + Acetate + CoA <=> AMP + Diphosphate + Acetyl-CoA (R00235, EC 6.2.1.1). Catalysed by acetyl-CoA synthetase: SARI_03400.
* 10-Formyltetrahydrofolate => 5,10-Methenyltetrahydrofolate. 5,10-Methenyltetrahydrofolate + H2O <=> 10-Formyltetrahydrofolate + H+ (R01655, EC 3.5.4.9). Catalysed by methylenetetrahydrofolate dehydrogenase (NADP+) / methenyltetrahydrofolate cyclohydrolase: SARI_02412.
* 5,10-Methenyltetrahydrofolate => 5,10-Methylenetetrahydrofolate. 5,10-Methylenetetrahydrofolate + NADP+ <=> 5,10-Methenyltetrahydrofolate + NADPH (R01220, EC 1.5.1.5). Catalysed by methylenetetrahydrofolate dehydrogenase (NADP+) / methenyltetrahydrofolate cyclohydrolase: SARI_02412.
* 5,10-Methylenetetrahydrofolate => 5-Methyltetrahydrofolate. 5-Methyltetrahydrofolate + NAD+ <=> 5,10-Methylenetetrahydrofolate + NADH + H+ (R07168, EC 1.5.1.54). Catalysed by methylenetetrahydrofolate reductase (NADH): SARI_03551.
* 2-Dehydro-3-deoxy-D-gluconate => 2-Dehydro-3-deoxy-6-phospho-D-gluconate. ATP + 2-Dehydro-3-deoxy-D-gluconate <=> ADP + 2-Dehydro-3-deoxy-6-phospho-D-gluconate (R01541, EC 2.7.1.45). Catalysed by 2-dehydro-3-deoxygluconokinase: SARI_04022.
* Oxaloacetate => Phosphoenolpyruvate. ATP + Oxaloacetate <=> ADP + Phosphoenolpyruvate + CO2 (R00341, EC 4.1.1.49). Catalysed by phosphoenolpyruvate carboxykinase (ATP): SARI_04115.
* (S)-Malate <=> Pyruvate + CO2. (S)-Malate + NADP+ <=> Pyruvate + CO2 + NADPH + H+ (R00216, EC 1.1.1.40). Catalysed by malate dehydrogenase (oxaloacetate-decarboxylating)(NADP+): SARI_00411.
* D-Ribose 5-phosphate <=> 5-Phospho-alpha-D-ribose 1-diphosphate. ATP + D-Ribose 5-phosphate <=> AMP + 5-Phospho-alpha-D-ribose 1-diphosphate (R01049, EC 2.7.6.1). Catalysed by ribose-phosphate pyrophosphokinase: SARI_01172.
* 2-Oxoglutarate <=> L-Glutamate. L-Glutamate + NADP+ + H2O <=> 2-Oxoglutarate + Ammonia + NADPH + H+ (R00248, EC 1.4.1.3). Catalysed by glutamate dehydrogenase (NAD(P)+): SARI_01144.
* L-Glutamate => L-threo-3-Methylaspartate. L-threo-3-Methylaspartate <=> L-Glutamate (R00262, EC 5.4.99.1). Catalysed by methylaspartate mutase sigma subunit: SARI_02198; methylaspartate mutase epsilon subunit: SARI_02200.
* L-threo-3-Methylaspartate => Mesaconate. L-threo-3-Methylaspartate <=> Mesaconate + Ammonia (R03696, EC 4.3.1.2). Catalysed by methylaspartate ammonia-lyase: SARI_02201.
* Succinate semialdehyde <=> 4-Hydroxybutanoic acid. 4-Hydroxybutanoic acid + NAD+ <=> Succinate semialdehyde + NADH + H+ (R01644, EC 1.1.1.61). Catalysed by 4-hydroxybutyrate dehydrogenase / sulfolactaldehyde 3-reductase: SARI_03643.
* 2-Oxoglutarate => Succinyl-CoA. 2-Oxoglutarate + CoA + NAD+ <=> Succinyl-CoA + CO2 + NADH + H+ (R08549, EC 1.2.1.105). Catalysed by 2-oxoglutarate dehydrogenase E1 component: SARI_02212; dihydrolipoyl dehydrogenase: SARI_02839; 2-oxoglutarate dehydrogenase E2 component (dihydrolipoamide succinyltransferase): SARI_02211.
* alpha-D-Glucose 6-phosphate <=> beta-D-Fructose 6-phosphate (R02740, EC 5.3.1.9). Catalysed by glucose-6-phosphate isomerase: SARI_03461.
* L-Serine => Ammonia + Pyruvate. L-Serine <=> Pyruvate + Ammonia (R00220, EC 4.3.1.17, 4.3.1.19). Catalysed by L-serine dehydratase: SARI_00695, SARI_01113, SARI_04379, SARI_04692; threonine dehydratase: SARI_03747, SARI_04375.
* Ammonia => Carbamoyl phosphate. ATP + Ammonia + HCO3- <=> ADP + Carbamoyl phosphate + H2O (R00150, EC 2.7.2.2). Catalysed by carbamate kinase: SARI_03185.
* Formate => CO2. Formate + NAD+ <=> H+ + CO2 + NADH (R00519, EC 1.17.1.9). Catalysed by formate dehydrogenase iron-sulfur subunit: SARI_03631; formate dehydrogenase subunit gamma: SARI_03632.
* D-Gluconic acid => 6-Phospho-D-gluconate. ATP + D-Gluconic acid <=> ADP + 6-Phospho-D-gluconate (R01737, EC 2.7.1.12). Catalysed by gluconokinase: SARI_03158, SARI_04087.
* Formaldehyde => Formate. S-Formylglutathione + H2O <=> Formate + Glutathione (R00527, EC 3.1.2.12). Catalysed by S-formylglutathione hydrolase: SARI_00697.
* Formaldehyde => Formate. S-(Hydroxymethyl)glutathione + NAD+ <=> S-Formylglutathione + NADH + H+ (R06983, EC 1.1.1.284). Catalysed by S-(hydroxymethyl)glutathione dehydrogenase / alcohol dehydrogenase: SARI_01356.

## Modules complete in this genome
* Serine biosynthesis, glycerate-3P => serine (M00020)
* Cysteine biosynthesis, serine => cysteine (M00021)
* Citrate cycle, first carbon oxidation, oxaloacetate => 2-oxoglutarate (M00010)
* Citrate cycle, second carbon oxidation, 2-oxoglutarate => oxaloacetate (M00011)
* Glyoxylate cycle (M00012)
* Glycolysis, core module involving three-carbon compounds (M00002)
* Pentose phosphate pathway (Pentose phosphate cycle) (M00004)
* PRPP biosynthesis, ribose-5P => PRPP (M00005)
* Pentose phosphate pathway, oxidative phase, glucose-6P => ribulose-5P (M00006)
* Glycolysis (Embden-Meyerhof pathway), glucose => pyruvate (M00001)
* Pentose phosphate pathway, non-oxidative phase, fructose-6P => ribose-5P (M00007)
* Entner-Doudoroff pathway, glucose-6P => glyceraldehyde-3P + pyruvate (M00008)
* Citrate cycle (TCA cycle, Krebs cycle) (M00009)
* Glycine cleavage system (M00621)
* Phosphate acetyltransferase-acetate kinase pathway, acetyl-CoA => acetate (M00579)
* CAM (Crassulacean acid metabolism), dark (M00168)
* Pyruvate oxidation, pyruvate => acetyl-CoA (M00307)
* Methylcitrate cycle (M00982)
